# Cardiolipin Biosynthesis CL(10:0/15:0/18:0/i-22:0) (SMP0177885, PW179577)

Organism: Homo sapiens
Category: Metabolic

## Summary
Cardiolipin (CL) is an important component of the inner mitochondrial membrane where it constitutes about 20% of the total lipid composition. It is essential for the optimal function of numerous enzymes that are involved in mitochondrial energy metabolism (Wikipedia). Cardiolipin biosynthesis occurs mainly in the mitochondria, but there also exists an alternative synthesis route for CDP-diacylglycerol that takes place in the endoplasmic reticulum. This second route may supplement this pathway. All membrane-localized enzymes are coloured dark green in the image. First, dihydroxyacetone phosphate (or glycerone phosphate) from glycolysis is used by the cytosolic enzyme glycerol-3-phosphate dehydrogenase [NAD(+)] to synthesize sn-glycerol 3-phosphate. Second, the mitochondrial outer membrane enzyme glycerol-3-phosphate acyltransferase esterifies an acyl-group to the sn-1 position of sn-glycerol 3-phosphate to form 1-acyl-sn-glycerol 3-phosphate (lysophosphatidic acid or LPA). Third, the enzyme 1-acyl-sn-glycerol-3-phosphate acyltransferase converts LPA into phosphatidic acid (PA or 1,2-diacyl-sn-glycerol 3-phosphate) by esterifying an acyl-group to the sn-2 position of the glycerol backbone. PA is then transferred to the inner mitochondrial membrane to continue cardiolipin synthesis. Fourth, magnesium-dependent phosphatidate cytidylyltransferase catalyzes the conversion of PA into CDP-diacylglycerol. Fifth, CDP-diacylglycerol--glycerol-3-phosphate 3-phosphatidyltransferase synthesizes phosphatidylglycerophosphate (PGP). Sixth, phosphatidylglycerophosphatase and protein-tyrosine phosphatase dephosphorylates PGP to form phosphatidylglycerol (PG). Last, cardiolipin synthase catalyzes the synthesis of cardiolipin by transferring a phosphatidyl group from a second CDP-diacylglycerol to PG. It requires a divalent metal cation cofactor.

## References
PMID 16678169, PMID 21173190, PMID 22409430, PMID 16460752, PMID 24549054, PMID 7772607, PMID 14702039, PMID 17974005